AGORA2 Staphylococcus aureus M1321: Peptide metabolism
Organism: Staphylococcus aureus M1321
18 reactions and 3 genes.

reaction | equation | compartment | EC | gene rule | PMID
Hydrolysis of L-alanyl-L-aspartate | L-alanyl-L-aspartate + H2O <=> L-alanine + L-aspartate | cytosol | 3.4.11.23 | U7S_RS17505 or U7S_RS12090 or U7S_RS15590 | -
Hydrolysis of L-alanyl-L-glutamine | L-alanyl-L-glutamine + H2O <=> L-alanine + L-glutamine | cytosol | 3.4.11.23 | U7S_RS17505 or U7S_RS12090 or U7S_RS15590 | -
Hydrolysis of L-alanyl-L-glutamate | L-alanyl-L-glutamate + H2O <=> L-alanine + L-glutamate | cytosol | 3.4.11.23 | U7S_RS17505 or U7S_RS12090 or U7S_RS15590 | -
Hydrolysis of L-alanylglycine | L-alanylglycine + H2O <=> L-alanine + Glycine | cytosol | 3.4.11.23 | U7S_RS17505 or U7S_RS12090 or U7S_RS15590 | -
Hydrolysis of L-alanyl-L-histidine | L-alanyl-L-histidine + H2O <=> L-alanine + L-histidine | cytosol | 3.4.11.23 | U7S_RS17505 or U7S_RS12090 or U7S_RS15590 | -
Hydrolysis of L-alanyl-L-leucine | L-alanyl-L-leucine + H2O <=> L-alanine + L-leucine | cytosol | 3.4.11.23 | U7S_RS17505 or U7S_RS12090 or U7S_RS15590 | -
Hydrolysis of L-alanyl-L-threonine | L-alanyl-L-threonine + H2O <=> L-alanine + L-threonine | cytosol | 3.4.11.23 | U7S_RS17505 or U7S_RS12090 or U7S_RS15590 | -
Hydrolysis of L-methionyl-L-alanine | H2O + L-methionyl-L-alanine <=> L-alanine + L-methionine | cytosol | 3.4.11.23 | U7S_RS17505 or U7S_RS12090 or U7S_RS15590 | -
Hydrolysis of Glycyl-L-methionine | Glycyl-L-methionine + H2O <=> Glycine + L-methionine | cytosol | 3.4.11.23 | U7S_RS17505 or U7S_RS12090 or U7S_RS15590 | -
Hydrolysis of Glycyl-L-asparagine | Glycyl-L-asparagine + H2O <=> L-asparagine + Glycine | cytosol | 3.4.11.23 | U7S_RS17505 or U7S_RS12090 or U7S_RS15590 | -
Hydrolysis of Glycyl-L-aspartate | Glycyl-L-aspartate + H2O <=> L-aspartate + Glycine | cytosol | 3.4.11.23 | U7S_RS17505 or U7S_RS12090 or U7S_RS15590 | -
Hydrolysis of Glycyl-L-glutamine | Glycyl-L-glutamine + H2O <=> L-glutamine + Glycine | cytosol | 3.4.11.23 | U7S_RS17505 or U7S_RS12090 or U7S_RS15590 | -
Hydrolysis of Glycyl-L-glutamate | Glycyl-L-glutamate + H2O <=> L-glutamate + Glycine | cytosol | 3.4.11.23 | U7S_RS17505 or U7S_RS12090 or U7S_RS15590 | -
Hydrolysis of Glycylleucine | Glycylleucine + H2O <=> Glycine + L-leucine | cytosol | 3.4.11.2 | U7S_RS17505 or U7S_RS12090 or U7S_RS15590 | -
Hydrolysis of Glycylphenylalanine | Glycylphenylalanine + H2O <=> Glycine + L-phenylalanine | cytosol | 3.4.11.2 | U7S_RS17505 or U7S_RS12090 or U7S_RS15590 | -
Hydrolysis of Prolylglycine | Glycylproline + H2O <=> Glycine + L-proline | cytosol | 3.4.13.18 | U7S_RS17505 or U7S_RS12090 or U7S_RS15590 | -
Hydrolysis of Glycyl-L-tyrosine | Glycyl-L-tyrosine + H2O <=> Glycine + L-tyrosine | cytosol | 3.4.11.23 | U7S_RS17505 or U7S_RS12090 or U7S_RS15590 | -
Gly-Cys aminopeptidase | Gly-Cys + H2O => L-cysteine + Glycine | cytosol | - | U7S_RS17505 or U7S_RS12090 or U7S_RS15590 | -